Linoleate metabolism in Homo sapiens
Subsystem of Puniya2021 - Naive CD4+ T cell metabolic model (tkn-tub/bioelectrodynamics), a genome-scale metabolic model of Homo sapiens. It holds 7 reactions and 1 gene.

1. Microsomal Epoxide Hydrolase (RE3258C), EC 3.3.2.9
   (9Z)-12,13-Epoxyoctadecenoic acid (12(13)-EpOME) + H2O ⇌ 12,13-Hydroxyoctadec-9(Z)-Enoate  (cytoplasm)
   Genes: EPHX2
   Evidence: PMID 10933884

2. Microsomal Epoxide Hydrolase (RE3259C), EC 3.3.2.9
   9,10-Epoxyoctadecenoic acid (9(10)-EpOME) + H2O ⇌ 9,10-Hydroxyoctadec-12(Z)-Enoate  (cytoplasm)
   Genes: EPHX2
   Evidence: PMID 10933884

3. RE3411 (RE3411C), EC 6.2.1.3
   13-L-Hydroperoxylinoleic Acid + H2O + H+ ⇌ Nonanoic Acid + 4-Hydroperoxy-2-Nonenal  (cytoplasm)

4. RE2346 (RE2346C)
   4-Hydroperoxy-2-Nonenal ⇌ 4-Oxo-2-Nonenal + H2O  (cytoplasm)

5. RE3420 (RE3420C), EC 1.2.1.3
   1-Hydroperoxy-8-Carboxyoctyl 3,4-Epoxynon-(2E)-Enyl Ether ⇌ Azelaic Acid + 4-Oxo-2-Nonenal + 5 H+  (cytoplasm)

6. RE3417 (RE3417C), EC 1.2.1.3
   1-Hydroperoxy-8-Carboxyoctyl 3,4-Epoxynon-(2E)-Enyl Ether ⇌ Azelaic Acid + 3,4-Epoxynonanal + 3 H+  (cytoplasm)

7. RE3413 (RE3413C), EC 6.2.1.3
   4-Hydroxy-2-Nonenal ⇌ 3,4-Epoxynonanal  (cytoplasm)